Citrate cycle (TCA cycle) in [Bacteroides] sp. CAG:709 (metagenomic species pangenome msp_0416)
Subsystem of Gut microbiome atlas model msp_0416, a genome-scale metabolic model of [Bacteroides] sp. CAG:709 (metagenomic species pangenome msp_0416). It holds 10 reactions.
The model file names no subsystems; reactions are grouped by the subsystem or pathway that their identifiers have in BiGG, VMH, KEGG or MetaCyc, so a group may be only a fragment of its pathway.

- H+ + Oxalosuccinate -> CO2 + 2-Oxoglutarate in the cytosol. Oxalosuccinate:NADP+ oxidoreductase (decarboxylating) (EC 1.1.1.42), no gene assigned.
- CoA + 2-Oxoglutarate + 2 Oxidizedferredoxin -> CO2 + 2 H+ + Succinyl-CoA + 2 Reducedferredoxin in the cytosol. 2-oxoglutarate:ferredoxin oxidoreductase (decarboxylating) (EC 1.2.7.3), no gene assigned.
- Succinyl-CoA + Dihydrolipoamide <-> CoA + S-Succinyldihydrolipoamide in the cytosol. succinyl-CoA:enzyme N6-(dihydrolipoyl)lysine S-succinyltransferase (EC 2.3.1.61), no gene assigned.
- NAD + L-Malate <-> NADH + Oxaloacetate + H+ in the cytosol. (S)-malate:NAD+ oxidoreductase (EC 1.1.1.37), no gene assigned.
- ATP + Pyruvate + H2CO3 <-> ADP + Phosphate + Oxaloacetate + H+ in the cytosol. Pyruvate:carbon-dioxide ligase (ADP-forming) (EC 6.4.1.1), no gene assigned.
- L-Malate <-> H2O + Fumarate in the cytosol. (S)-Malate hydro-lyase (EC 4.2.1.2), no gene assigned.
- Succinate + Q <-> Fumarate + QH2 in the cytosol. Succinate:ubiquinone oxidoreductase (EC 1.3.5.1), no gene assigned.
- Citrate <-> H2O + cis-Aconitate in the cytosol. citrate hydro-lyase (EC 4.2.1.3, 4.2.1.4), no gene assigned.
- Isocitrate <-> H2O + cis-Aconitate in the cytosol. isocitrate hydro-lyase (EC 4.2.1.3), no gene assigned.
- NADPH + H+ + Oxalosuccinate -> NADP + Isocitrate in the cytosol. Isocitrate:NADP+ oxidoreductase (decarboxylating) (EC 1.1.1.42), no gene assigned.